# Purine metabolism - Chlamydia trachomatis E/Bour
KEGG pathway ctrb00230
Organism: Chlamydia trachomatis E/Bour (Prokaryotes > Bacteria > Chlamydiota > Chlamydia)
The steps and any description are KEGG's general ones. This genome's genes are matched to them by orthology.
Class: Metabolism > Nucleotide metabolism

## Deoxyribonucleotide biosynthesis, ADP/GDP/CDP/UDP => dATP/dGTP/dCTP/dUTP (module M00053, complete in this genome)
1. ADP => dADP. dADP + Thioredoxin disulfide + H2O <=> Thioredoxin + ADP (R02017, EC 1.17.4.1). Catalysed by ribonucleoside-diphosphate reductase alpha chain: BOUR_00888; ribonucleoside-diphosphate reductase beta chain: BOUR_00889.
2. dADP <=> dATP. ATP + dADP <=> ADP + dATP (R01137, EC 2.7.4.6). Catalysed by nucleoside-diphosphate kinase: BOUR_00535.
3. New starting compound: GDP => dGDP. dGDP + Thioredoxin disulfide + H2O <=> GDP + Thioredoxin (R02019, EC 1.17.4.1). Catalysed by ribonucleoside-diphosphate reductase alpha chain: BOUR_00888; ribonucleoside-diphosphate reductase beta chain: BOUR_00889.
4. dGDP <=> dGTP. ATP + dGDP <=> ADP + dGTP (R01857, EC 2.7.4.6). Catalysed by nucleoside-diphosphate kinase: BOUR_00535.
5. New starting compound: CDP => dCDP. dCDP + Thioredoxin disulfide + H2O <=> Thioredoxin + CDP (R02024, EC 1.17.4.1). Catalysed by ribonucleoside-diphosphate reductase alpha chain: BOUR_00888; ribonucleoside-diphosphate reductase beta chain: BOUR_00889.
6. dCDP => dCTP. ATP + dCDP <=> ADP + dCTP (R02326, EC 2.7.4.6). Catalysed by nucleoside-diphosphate kinase: BOUR_00535.
7. New starting compound: UDP => dUDP. dUDP + Thioredoxin disulfide + H2O <=> Thioredoxin + UDP (R02018, EC 1.17.4.1). Catalysed by ribonucleoside-diphosphate reductase alpha chain: BOUR_00888; ribonucleoside-diphosphate reductase beta chain: BOUR_00889.
8. dUDP => dUTP. ATP + dUDP <=> ADP + dUTP (R02331, EC 2.7.4.6). Catalysed by nucleoside-diphosphate kinase: BOUR_00535.

## Adenine ribonucleotide degradation, AMP => Urate (module M00958, partly present)
1. AMP => IMP. Reaction R00181. No gene is listed for this step.
2. IMP => Inosine. IMP + H2O <=> Inosine + Orthophosphate (R01126, EC 3.1.3.5). Catalysed by 5'/3'-nucleotidase: BOUR_00228.
3. From the substrate of step 1: AMP => Adenosine. AMP + H2O <=> Adenosine + Orthophosphate (R00183, EC 3.1.3.5). Catalysed by 5'/3'-nucleotidase: BOUR_00228.
4. Adenosine => Inosine. Adenosine + H2O <=> Inosine + Ammonia (R01560, EC 3.5.4.4). Catalysed by purine-nucleoside/S-methyl-5'-thioadenosine phosphorylase / adenosine deaminase: BOUR_00059.
5. Inosine <=> Hypoxanthine. Inosine + Orthophosphate <=> Hypoxanthine + alpha-D-Ribose 1-phosphate (R01863, EC 2.4.2.1). Catalysed by purine-nucleoside/S-methyl-5'-thioadenosine phosphorylase / adenosine deaminase: BOUR_00059.
6. Hypoxanthine => Xanthine. Reaction R01768 or R01769. No gene is listed for this step.
7. Xanthine => Urate. Reaction R02103 or R02107. No gene is listed for this step.

## Adenine ribonucleotide biosynthesis, IMP => ADP,ATP (module M00049, partly present)
1. IMP => N6-(1,2-Dicarboxyethyl)-AMP. Reaction R01135. No gene is listed for this step.
2. N6-(1,2-Dicarboxyethyl)-AMP => AMP. Reaction R01083. No gene is listed for this step.
3. AMP <=> ADP. ATP + AMP <=> 2 ADP (R00127, EC 2.7.4.3). Catalysed by adenylate kinase: BOUR_00132.
4. ADP <=> ATP. ATP + NDP <=> ADP + Nucleoside triphosphate (R00331, EC 2.7.4.6). Catalysed by nucleoside-diphosphate kinase: BOUR_00535.

## Guanine ribonucleotide biosynthesis, IMP => GDP,GTP (module M00050, partly present)
1. IMP => Xanthosine 5'-phosphate. Reaction R01130. No gene is listed for this step.
2. Xanthosine 5'-phosphate => GMP. Reaction R01230 or R01231. No gene is listed for this step.
3. GMP <=> GDP. ATP + GMP <=> ADP + GDP (R00332, EC 2.7.4.8). Catalysed by guanylate kinase: BOUR_00032.
4. GDP <=> GTP. ATP + GDP <=> ADP + GTP (R00330, EC 2.7.4.6). Catalysed by nucleoside-diphosphate kinase: BOUR_00535.

## Guanine ribonucleotide degradation, GMP => Urate (module M00959, partly present)
1. GMP => Guanosine. GMP + H2O <=> Guanosine + Orthophosphate (R01227, EC 3.1.3.5). Catalysed by 5'/3'-nucleotidase: BOUR_00228.
2. Guanosine <=> Guanine. Guanosine + Orthophosphate <=> Guanine + alpha-D-Ribose 1-phosphate (R02147, EC 2.4.2.1). Catalysed by purine-nucleoside/S-methyl-5'-thioadenosine phosphorylase / adenosine deaminase: BOUR_00059.
3. Guanine => Xanthine. Reaction R01676. No gene is listed for this step.
4. Xanthine => Urate. Reaction R02103 or R02107. No gene is listed for this step.

## Further reactions
  AMP => Adenine. AMP + H2O <=> Adenine + D-Ribose 5-phosphate (R00182, EC 3.2.2.4). Catalysed by AMP nucleosidase: BOUR_00807.
  dAMP <=> dADP. ATP + dAMP <=> ADP + dADP (R01547, EC 2.7.4.3). Catalysed by adenylate kinase: BOUR_00132.
  dAMP <=> Deoxyadenosine. dAMP + H2O <=> Deoxyadenosine + Orthophosphate (R02088, EC 3.1.3.5). Catalysed by 5'/3'-nucleotidase: BOUR_00228.
  Adenosine <=> Adenine. Adenosine + Orthophosphate <=> Adenine + alpha-D-Ribose 1-phosphate (R01561, EC 2.4.2.1). Catalysed by purine-nucleoside/S-methyl-5'-thioadenosine phosphorylase / adenosine deaminase: BOUR_00059.
  Xanthosine 5'-phosphate => Xanthosine. Xanthosine 5'-phosphate + H2O <=> Xanthosine + Orthophosphate (R02719, EC 3.1.3.5). Catalysed by 5'/3'-nucleotidase: BOUR_00228.
  dGTP => dGMP. dGTP + H2O <=> dGMP + Diphosphate (R01855, EC 3.6.1.-). Catalysed by XTP/dITP diphosphohydrolase: BOUR_00645.
  dGMP <=> Deoxyguanosine. dGMP + H2O <=> Deoxyguanosine + Orthophosphate (R01968, EC 3.1.3.5). Catalysed by 5'/3'-nucleotidase: BOUR_00228.
  dGMP <=> dGDP. ATP + dGMP <=> ADP + dGDP (R02090, EC 2.7.4.8). Catalysed by guanylate kinase: BOUR_00032.
  dZMP => dZDP. dZMP + ATP <=> dZDP + ADP (R12852, EC 2.7.4.8). Catalysed by guanylate kinase: BOUR_00032.
  dZDP => dZTP. dZDP + ATP <=> dZTP + ADP (R12853, EC 2.7.4.6). Catalysed by nucleoside-diphosphate kinase: BOUR_00535.
  IDP <=> ITP. ATP + IDP <=> ADP + ITP (R00722, EC 2.7.4.6). Catalysed by nucleoside-diphosphate kinase: BOUR_00535.
  ITP => IMP. ITP + H2O <=> IMP + Diphosphate (R00720, EC 3.6.1.66). Catalysed by XTP/dITP diphosphohydrolase: BOUR_00645.
  XTP => Xanthosine 5'-phosphate. XTP + H2O <=> Xanthosine 5'-phosphate + Diphosphate (R02720, EC 3.6.1.66). Catalysed by XTP/dITP diphosphohydrolase: BOUR_00645.
  dIDP <=> dITP. ATP + dIDP <=> ADP + dITP (R03530, EC 2.7.4.6). Catalysed by nucleoside-diphosphate kinase: BOUR_00535.
  dITP => 2'-Deoxyinosine 5'-phosphate. dITP + H2O <=> 2'-Deoxyinosine 5'-phosphate + Diphosphate (R03531, EC 3.6.1.66). Catalysed by XTP/dITP diphosphohydrolase: BOUR_00645.
  3'-AMP => Adenosine. 3'-AMP + H2O <=> Adenosine + Orthophosphate (R01562, EC 3.1.3.6). Catalysed by 5'/3'-nucleotidase: BOUR_00228.
  Guanosine 3'-phosphate => Guanosine. Guanosine 3'-phosphate + H2O <=> Guanosine + Orthophosphate (R02148, EC 3.1.3.6). Catalysed by 5'/3'-nucleotidase: BOUR_00228.

## Modules complete in this genome
  Deoxyribonucleotide biosynthesis, ADP/GDP/CDP/UDP => dATP/dGTP/dCTP/dUTP (M00053)
